3-hydroxypropanoate cycle in an organism or community that the file does not name
Subsystem of akk_GCF_018847015.1 (Zhangjyfree/fast-mic-manuscript), a genome-scale metabolic model of an organism or community that the file does not name. It holds 6 reactions and 2 genes.

reaction | equation | compartment | EC | gene rule | PMID
rxn00602_c0: (R)-Methylmalonyl-CoA CoA-carbonylmutase | L-methylmalonyl-CoA <-> Succinyl-CoA | cytosol | 5.4.99.2 | NZ_CP072018_1_2416 | -
rxn01355_c0: Propanoyl-CoA:carbon-dioxide ligase (ADP-forming) | ATP + H2CO3 + Propionyl-CoA -> Phosphate + H+ + ADP + D-methylmalonyl-CoA | cytosol | 6.4.1.3 | NZ_CP072018_1_1727 | -
rxn01996_c0: Methylmalonyl-CoA epimerase | L-methylmalonyl-CoA <-> D-methylmalonyl-CoA | cytosol | 5.1.99.1 | - | -
rxn05321_c0: Acetyl-CoA carbon-dioxide ligase | Acetyl-CoA + carboxybiotin -> Malonyl-CoA + BIOT | cytosol | 2.1.3.15 | - | -
rxn06673_c0: Acetyl-CoA:carbon-dioxide ligase (ADP-forming) | Acetyl-CoA + Carboxybiotin-carboxyl-carrier protein -> Malonyl-CoA + Holo-[carboxylase] | cytosol | 2.1.3.15 | - | -
rxn14157_c0: butanoyl-CoA:carbon-dioxide ligase (ADP-forming) | 4 H+ + ATP + H2CO3 + Butyryl-CoA -> Phosphate + ADP + Ethylmalonyl-CoA | cytosol | 6.4.1.3 | NZ_CP072018_1_1727 | -

Genes: NZ_CP072018_1_2416, NZ_CP072018_1_1727